Phenylalanine, tyrosine and tryptophan biosynthesis in Thermococcus barophilus (strain DSM 11836 / MP)
Subsystem of Path2Models BMID000000140688, a genome-scale metabolic model of Thermococcus barophilus (strain DSM 11836 / MP). It holds 23 reactions and 27 genes.
The model assigns no subsystems; reactions are grouped by the KEGG pathway of their KEGG reaction, so a group may be only a fragment of its pathway. Arrows are two-way because the pipeline did not curate directions.

1. L-serine hydro-lyase [adding 1-C-(indol-3-yl)glycerol 3-phosphate; L-tryptophan and glyceraldehyde-3-phosphate-forming], EC 4.2.1.20
   H2O + D-glyceraldehyde 3-phosphate + L-tryptophan zwitterion <=> L-serine + (1S,2R)-1-C-(indol-3-yl)glycerol 3-phosphate(2-)  (intracellular)
   Genes: TERMP_RS00775

2. L-serine hydro-lyase (adding indole; L-tryptophan-forming), EC 4.2.1.122, 4.2.1.20
   H2O + L-tryptophan zwitterion <=> indole + L-serine  (intracellular)
   Genes: TERMP_RS00775

3. L-tyrosine:2-oxoglutarate aminotransferase, EC 2.6.1.1, 2.6.1.5, 2.6.1.57, 2.6.1.9
   2-oxoglutarate + L-tyrosine zwitterion <=> 3-(4-hydroxyphenyl)pyruvate + L-glutamate  (intracellular)
   Genes: TERMP_RS02140 or TERMP_RS06370 or hisC or TERMP_RS02695 or MetaCyc_GH3I_1330_MONOMER

4. Prephenate:NAD+ oxidoreductase(decarboxylating), EC 1.3.1.12, 1.3.1.43, 1.3.1.52
   prephenate + NAD(+) <=> NADH(2-) + CO(2) + 3-(4-hydroxyphenyl)pyruvate  (intracellular)
   Genes: TERMP_RS02145 or MetaCyc_GH3I_443_MONOMER

5. Prephenate:NADP+ oxidoreductase(decarboxylating), EC 1.3.1.13, 1.3.1.43
   CO(2) + 3-(4-hydroxyphenyl)pyruvate + NADPH <=> NADP(+) + prephenate  (intracellular)
   Genes: TERMP_RS02145 or MetaCyc_GH3I_443_MONOMER

6. Shikimate:NADP+ 3-oxidoreductase, EC 1.1.1.25, 1.1.1.282
   H(+) + NADPH + 3-Dehydroshikimate <=> NADP(+) + shikimate  (intracellular)
   Genes: TERMP_RS02115 or MetaCyc_GH3I_437_MONOMER

7. L-arogenate:NADP+ oxidoreductase, EC 1.3.1.43, 1.3.1.78, 1.3.1.79
   CO(2) + NADPH + L-tyrosine zwitterion <=> NADP(+) + L-arogenate(1-)  (intracellular)
   Genes: MetaCyc_GH3I_443_MONOMER

8. L-arogenate:NAD+ oxidoreductase, EC 1.3.1.43, 1.3.1.79
   NADH(2-) + CO(2) + L-tyrosine zwitterion <=> L-arogenate(1-) + NAD(+)  (intracellular)
   Genes: MetaCyc_GH3I_443_MONOMER

9. L-phenylalanine:NAD+ oxidoreductase (deaminating), EC 1.4.1.20, 1.4.1.9
   H2O + NAD(+) + L-phenylalanine <=> H(+) + NADH(2-) + NH4(+) + keto-phenylpyruvate  (intracellular)
   Genes: TERMP_RS02140 or hisC or TERMP_RS02695 or TERMP_RS06370

10. shikimate:NAD+ 3-oxidoreductase, EC 1.1.1.-, 1.1.1.25, 1.1.1.282
   H(+) + NADH(2-) + 3-Dehydroshikimate <=> shikimate + NAD(+)  (intracellular)
   Genes: TERMP_RS02115

11. ATP:shikimate 3-phosphotransferase, EC 2.7.1.71
   H(+) + 3-phosphoshikimate + ADP <=> ATP + shikimate  (intracellular)
   Genes: TERMP_RS02120 or MetaCyc_GH3I_438_MONOMER

12. Shikimate:pyrroloquinoline-quinone 3-oxidoreductase, EC 1.1.5.8, 1.1.99.25
   3-Dehydroshikimate + pyrroloquinoline quinol(3-) <=> pyrroloquinoline quinone + shikimate  (intracellular)
   Genes: TERMP_RS02115

13. L-Phenylalanine:oxygen oxidoreductase (deaminating), EC 1.4.3.2
   H2O + dioxygen + L-phenylalanine <=> NH4(+) + keto-phenylpyruvate + hydrogen peroxide  (intracellular)
   Genes: TERMP_RS02140 or hisC or TERMP_RS02695 or TERMP_RS06370

14. L-Tyrosine:oxygen oxidoreductase (deaminating), EC 1.4.3.2
   H(+) + H2O + dioxygen + L-tyrosine zwitterion <=> H(+) + NH4(+) + 3-(4-hydroxyphenyl)pyruvate + hydrogen peroxide  (intracellular)
   Genes: TERMP_RS02140 or hisC or TERMP_RS02695 or TERMP_RS06370

15. L-tyrosine:pyruvate aminotransferase, EC 2.6.1.58
   pyruvate + L-tyrosine zwitterion <=> 3-(4-hydroxyphenyl)pyruvate + L-alanine zwitterion  (intracellular)
   Genes: TERMP_RS02140 or hisC or TERMP_RS02695 or TERMP_RS06370

16. L-phenylalanine:pyruvate aminotransferase, EC 2.6.1.58
   pyruvate + L-phenylalanine <=> keto-phenylpyruvate + L-alanine zwitterion  (intracellular)
   Genes: TERMP_RS02140 or hisC or TERMP_RS02695 or TERMP_RS06370

17. L-Phenylalanine:2-oxoglutarate aminotransferase, EC 2.6.1.1, 2.6.1.24, 2.6.1.42, 2.6.1.5, 2.6.1.57, 2.6.1.58, 2.6.1.60, 2.6.1.7, 2.6.1.9
   2-oxoglutarate + L-phenylalanine <=> keto-phenylpyruvate + L-glutamate  (intracellular)
   Genes: hisC or TERMP_RS02695 or TERMP_RS02140 or TERMP_RS06370 or MetaCyc_GH3I_287_MONOMER or MetaCyc_GH3I_442_MONOMER or MetaCyc_GH3I_743_MONOMER or MetaCyc_GH3I_1313_MONOMER or MetaCyc_GH3I_1330_MONOMER

18. Chorismate pyruvatemutase, EC 5.4.99.5
   chorismate(2-) <=> prephenate  (intracellular)
   Genes: TERMP_RS02135 or MetaCyc_GH3I_441_MONOMER

19. Phosphoenolpyruvate:D-erythrose-4-phosphate C-(1-carboxyvinyl)transferase (phosphate hydrolysing, 2-carboxy-2-oxoethyl-forming), EC 2.5.1.54, 4.1.2.15
   H2O + D-erythrose 4-phosphate(2-) + phosphoenolpyruvate <=> 7-phospho-2-dehydro-3-deoxy-D-arabino-heptonate + phosphate  (intracellular)
   Genes: aroF

20. 2-Dehydro-3-deoxy-D-arabino-heptonate 7-phosphate phosphate-lyase (cyclyzing), EC 4.2.3.4, 4.6.1.3
   (-)-3-dehydroquinate + phosphate <=> 7-phospho-2-dehydro-3-deoxy-D-arabino-heptonate  (intracellular)
   Genes: aroB or MetaCyc_GH3I_435_MONOMER

21. 5-O-(1-Carboxyvinyl)-3-phosphoshikimate phosphate-lyase (chorismate-forming), EC 4.2.3.5
   chorismate(2-) + phosphate <=> 5-O-(1-carboxylatovinyl)-3-phosphonatoshikimate  (intracellular)
   Genes: aroC or MetaCyc_GH3I_440_MONOMER

22. Phosphoenolpyruvate:3-phosphoshikimate 5-O-(1-carboxyvinyl)-transferase, EC 2.5.1.19
   3-phosphoshikimate + phosphoenolpyruvate <=> 5-O-(1-carboxylatovinyl)-3-phosphonatoshikimate + phosphate  (intracellular)
   Genes: aroA or MetaCyc_GH3I_439_MONOMER

23. 3-Dehydroquinate hydro-lyase, EC 4.2.1.10
   H2O + 3-Dehydroshikimate <=> (-)-3-dehydroquinate  (intracellular)
   Genes: aroD or MetaCyc_GH3I_436_MONOMER